HalomonasProkkamodelV1 (EnuhBlaise/Halomonas-elongata-Genome-Scale-Model): Amino Acid Metabolism
Organism: an organism or community that the file does not name
6 reactions and 8 genes.
The model file names no subsystems; reactions are grouped by the subsystem or pathway that their identifiers have in BiGG, VMH, KEGG or MetaCyc, so a group may be only a fragment of its pathway.

reaction | equation | compartment | EC | gene rule | PMID
L-alanine dehydrogenase | L-Alanine + H2O + NAD+ → H+ + NADH + Ammonium + Pyruvate | cytosol | 1.4.1.1 | JKPJFFLP_03143 or JKPJFFLP_03867 | -
Glutamate synthase (Ferredoxin) | 2-Oxoglutarate + L-Glutamine + 2 H+ + Ferredoxin (reduced form 4:2) → 2 L-Glutamate + Ferredoxin (oxidized form 4:2) | cytosol | - | JKPJFFLP_01473 | -
Ornithine transacetylase | N2-Acetyl-L-ornithine + L-Glutamate ⇌ N-Acetyl-L-glutamate + Ornithine | cytosol | 2.3.1.35 | JKPJFFLP_00376 or JKPJFFLP_03923 | -
Phenylacetate-CoA ligase (hydroxyphenylacetate) | ATP + CoA + 4-Hydroxyphenylacetate → AMP + Diphosphate + 4 Hydroxyphenylacetyl CoA C29H42N7O18P3S | cytosol | 6.2.1.- | JKPJFFLP_04378 or JKPJFFLP_05294 | -
Phenylacetate-CoA ligase (indoleacetate) | ATP + CoA + Indole 3 acetate → AMP + Diphosphate + S-2-(indol-3-yl)acetyl-CoA | cytosol | - | JKPJFFLP_04378 or JKPJFFLP_05294 | -
Pyridoxal-5-phosphate synthase | Glyceraldehyde 3-phosphate + L-Glutamine + Alpha-D-Ribose 5-phosphate → L-Glutamate + H+ + 3 H2O + Phosphate + Pyridoxal 5'-phosphate | cytosol | - | JKPJFFLP_04982 | -

Genes: JKPJFFLP_03143, JKPJFFLP_03867, JKPJFFLP_01473, JKPJFFLP_00376, JKPJFFLP_03923, JKPJFFLP_04378, JKPJFFLP_05294, JKPJFFLP_04982